Mus musculus (SchroederLabWSU/ecMMU1868-TPS): Purine catabolism
Organism: Mus musculus
83 reactions and 29 genes.

1. Nucleoside diphosphatase  ADP (NDP1_EXP_1), EC 3.1.3.2, 3.6.1.15, 3.6.1.5, 3.6.1.53, 3.6.1.9
   ADP + H2O -> AMP + H+ + Orthophosphate  (cytoplasm)
   Genes: Entpd1

2. Nucleoside diphosphatase  ADP (NDP1_EXP_2), EC 3.1.3.2, 3.6.1.15, 3.6.1.5, 3.6.1.53, 3.6.1.9
   ADP + H2O -> AMP + H+ + Orthophosphate  (cytoplasm)
   Genes: Entpd3

3. Nucleoside diphosphatase  ADP (NDP1_EXP_3), EC 3.1.3.2, 3.6.1.15, 3.6.1.5, 3.6.1.53, 3.6.1.9
   ADP + H2O -> AMP + H+ + Orthophosphate  (cytoplasm)
   Genes: Entpd8

4. 5'-nucleotidase (IMP) (NTD11_EXP_1), EC 3.1.3.5, 3.1.3.99
   H2O + Inosine-5'-Monophosphate -> Inosine + Orthophosphate  (cytoplasm)
   Genes: Nt5c2

5. Purine-nucleoside phosphorylase (Inosine) (PUNP5_EXP_1), EC 2.4.2.1, 2.4.2.15
   Inosine + Orthophosphate -> Hypoxanthine + Alpha-D-Ribose 1-Phosphate  (cytoplasm)
   Genes: Pnp2

6. Purine-nucleoside phosphorylase (Inosine) (reversible) (PUNP5_REV_EXP_1), EC 2.4.2.1, 2.4.2.15
   Hypoxanthine + Alpha-D-Ribose 1-Phosphate -> Inosine + Orthophosphate  (cytoplasm)
   Genes: Pnp2

7. Purine-nucleoside phosphorylase (Inosine) (PUNP5_EXP_2), EC 2.4.2.1, 2.4.2.15
   Inosine + Orthophosphate -> Hypoxanthine + Alpha-D-Ribose 1-Phosphate  (cytoplasm)
   Genes: Pnp

8. Purine-nucleoside phosphorylase (Inosine) (reversible) (PUNP5_REV_EXP_2), EC 2.4.2.1, 2.4.2.15
   Hypoxanthine + Alpha-D-Ribose 1-Phosphate -> Inosine + Orthophosphate  (cytoplasm)
   Genes: Pnp

9. Facilitated diffusion (reversible) (r0809_REV)
   Adenosine [extracellular] + Inosine [cytoplasm] -> Adenosine [cytoplasm] + Inosine [extracellular]

10. Adenosine deaminase (ADA), EC 3.5.4.4
   Adenosine + H2O + H+ -> Inosine + Ammonium  (cytoplasm)
   Genes: Ada

11. Facilitated diffusion (r0809)
   Adenosine [cytoplasm] + Inosine [extracellular] -> Adenosine [extracellular] + Inosine [cytoplasm]

12. Adenosine deaminase, extracellular (ADAe), EC 3.5.4.4
   Adenosine + H2O + H+ -> Inosine + Ammonium  (extracellular)
   Genes: Ada

13. Purine-nucleoside phosphorylase (Deoxyinosine) (reversible) (PUNP6_REV_EXP_1), EC 2.4.2.1, 2.4.2.4
   2-Deoxy-D-Ribose 1-Phosphate + Hypoxanthine -> Deoxyinosine + Orthophosphate  (cytoplasm)
   Genes: Pnp2

14. Purine-nucleoside phosphorylase (Deoxyinosine) (PUNP6_EXP_1), EC 2.4.2.1, 2.4.2.4
   Deoxyinosine + Orthophosphate -> 2-Deoxy-D-Ribose 1-Phosphate + Hypoxanthine  (cytoplasm)
   Genes: Pnp2

15. Purine-nucleoside phosphorylase (Deoxyadenosine) (reversible) (PUNP2_REV_EXP_1), EC 2.4.2.1
   2-Deoxy-D-Ribose 1-Phosphate + Adenine -> 2-Deoxyadenosine + Orthophosphate  (cytoplasm)
   Genes: Pnp2

16. Purine-nucleoside phosphorylase (Deoxyadenosine) (PUNP2_EXP_1), EC 2.4.2.1
   2-Deoxyadenosine + Orthophosphate -> 2-Deoxy-D-Ribose 1-Phosphate + Adenine  (cytoplasm)
   Genes: Pnp2

17. Purine-nucleoside phosphorylase (Deoxyadenosine) (reversible) (PUNP2_REV_EXP_2), EC 2.4.2.1
   2-Deoxy-D-Ribose 1-Phosphate + Adenine -> 2-Deoxyadenosine + Orthophosphate  (cytoplasm)
   Genes: Pnp

18. Purine-nucleoside phosphorylase (Deoxyadenosine) (PUNP2_EXP_2), EC 2.4.2.1
   2-Deoxyadenosine + Orthophosphate -> 2-Deoxy-D-Ribose 1-Phosphate + Adenine  (cytoplasm)
   Genes: Pnp

19. Purine-nucleoside phosphorylase (Deoxyguanosine) (reversible) (PUNP4_REV_EXP_1), EC 2.4.2.1, 2.4.2.4
   2-Deoxy-D-Ribose 1-Phosphate + Guanine -> Deoxyguanosine + Orthophosphate  (cytoplasm)
   Genes: Pnp2

20. Purine-nucleoside phosphorylase (Deoxyguanosine) (PUNP4_EXP_1), EC 2.4.2.1, 2.4.2.4
   Deoxyguanosine + Orthophosphate -> 2-Deoxy-D-Ribose 1-Phosphate + Guanine  (cytoplasm)
   Genes: Pnp2

21. Purine-nucleoside phosphorylase (Deoxyguanosine) (reversible) (PUNP4_REV_EXP_2), EC 2.4.2.1, 2.4.2.4
   2-Deoxy-D-Ribose 1-Phosphate + Guanine -> Deoxyguanosine + Orthophosphate  (cytoplasm)
   Genes: Pnp

22. Purine-nucleoside phosphorylase (Deoxyguanosine) (PUNP4_EXP_2), EC 2.4.2.1, 2.4.2.4
   Deoxyguanosine + Orthophosphate -> 2-Deoxy-D-Ribose 1-Phosphate + Guanine  (cytoplasm)
   Genes: Pnp

23. Purine-nucleoside phosphorylase (Deoxyinosine) (reversible) (PUNP6_REV_EXP_2), EC 2.4.2.1, 2.4.2.4
   2-Deoxy-D-Ribose 1-Phosphate + Hypoxanthine -> Deoxyinosine + Orthophosphate  (cytoplasm)
   Genes: Pnp

24. Purine-nucleoside phosphorylase (Deoxyinosine) (PUNP6_EXP_2), EC 2.4.2.1, 2.4.2.4
   Deoxyinosine + Orthophosphate -> 2-Deoxy-D-Ribose 1-Phosphate + Hypoxanthine  (cytoplasm)
   Genes: Pnp

25. Guanine deaminase (GUAD), EC 3.5.4.3
   Guanine + H2O + H+ -> Ammonium + Xanthine  (cytoplasm)
   Genes: Gda

26. Xanthine dehydrogenase (XAND), EC 1.17.1.4
   H2O + NAD+ + Xanthine -> H+ + NADH + Urate  (cytoplasm)
   Genes: Xdh

27. HMR 6607 (reversible) (HMR_6607_REV)
   Hydroxyl radical + Urate -> Urate Radical + H2O  (cytoplasm)

28. HMR 6607 (HMR_6607)
   Urate Radical + H2O -> Hydroxyl radical + Urate  (cytoplasm)

29. Urate:Oxygen Oxidoreductase (HMR_6611)
   H2O + Oxygen + Urate -> 5-Hydroxyisourate + Hydrogen Peroxide  (cytoplasm)
   Genes: Uox

30. Urate:Oxygen Oxidoreductase (reversible) (HMR_6611_REV)
   5-Hydroxyisourate + Hydrogen Peroxide -> H2O + Oxygen + Urate  (cytoplasm)
   Genes: Uox

31. Peroxidase (RE2888C_1_EXP_1)
   Hydrogen Peroxide + Urate -> Alloxan + 2 H+ + Urea  (cytoplasm)
   Genes: Tpo

32. Peroxidase (reversible) (RE2888C_1_REV_EXP_1)
   Alloxan + 2 H+ + Urea -> Hydrogen Peroxide + Urate  (cytoplasm)
   Genes: Tpo

33. Peroxidase (RE2888C_1_EXP_2)
   Hydrogen Peroxide + Urate -> Alloxan + 2 H+ + Urea  (cytoplasm)
   Genes: Prdx6

34. Peroxidase (reversible) (RE2888C_1_REV_EXP_2)
   Alloxan + 2 H+ + Urea -> Hydrogen Peroxide + Urate  (cytoplasm)
   Genes: Prdx6

35. RE3352C
   5-Hydroxyisourate + H2O -> Allantoin + CO2  (cytoplasm)

36. RE3352C (reversible) (RE3352C_REV)
   Allantoin + CO2 -> 5-Hydroxyisourate + H2O  (cytoplasm)

37. RE2605C
   Urate Radical + L-Ascorbate -> Monodehydroascorbate + Urate  (cytoplasm)

38. Xanthine  oxidase (XAO), EC 1.17.3.2
   H2O + Oxygen + Xanthine -> Hydrogen Peroxide + Urate  (cytoplasm)
   Genes: Xdh

39. Purine-nucleoside phosphorylase (Guanosine) (reversible) (PUNP3_REV_EXP_1), EC 2.4.2.1, 2.4.2.15
   Guanine + Alpha-D-Ribose 1-Phosphate -> Guanosine + Orthophosphate  (cytoplasm)
   Genes: Pnp2

40. Purine-nucleoside phosphorylase (Guanosine) (PUNP3_EXP_1), EC 2.4.2.1, 2.4.2.15
   Guanosine + Orthophosphate -> Guanine + Alpha-D-Ribose 1-Phosphate  (cytoplasm)
   Genes: Pnp2

41. Purine-nucleoside phosphorylase (Guanosine) (reversible) (PUNP3_REV_EXP_2), EC 2.4.2.1, 2.4.2.15
   Guanine + Alpha-D-Ribose 1-Phosphate -> Guanosine + Orthophosphate  (cytoplasm)
   Genes: Pnp

42. Purine-nucleoside phosphorylase (Guanosine) (PUNP3_EXP_2), EC 2.4.2.1, 2.4.2.15
   Guanosine + Orthophosphate -> Guanine + Alpha-D-Ribose 1-Phosphate  (cytoplasm)
   Genes: Pnp

43. Adenine deaminase (ADD), EC 3.5.4.2
   Adenine + H2O + H+ -> Hypoxanthine + Ammonium  (cytoplasm)

44. 5'-nucleotidase (IMP) (NTD11_EXP_2), EC 3.1.3.5, 3.1.3.99
   H2O + Inosine-5'-Monophosphate -> Inosine + Orthophosphate  (cytoplasm)
   Genes: Nt5c1b

45. 5'-nucleotidase (IMP) (NTD11_EXP_3), EC 3.1.3.5, 3.1.3.99
   H2O + Inosine-5'-Monophosphate -> Inosine + Orthophosphate  (cytoplasm)
   Genes: Nt5c1a

46. 5'-nucleotidase (IMP) (NTD11_EXP_4), EC 3.1.3.5, 3.1.3.99
   H2O + Inosine-5'-Monophosphate -> Inosine + Orthophosphate  (cytoplasm)
   Genes: Nt5c3

47. 5'-nucleotidase (IMP) (NTD11_EXP_5), EC 3.1.3.5, 3.1.3.99
   H2O + Inosine-5'-Monophosphate -> Inosine + Orthophosphate  (cytoplasm)
   Genes: Nt5e

48. 5'-nucleotidase (AMP), lysosome (NTD7l_EXP_1), EC 3.1.3.5
   AMP + H2O -> Adenosine + Orthophosphate  (lysosome)
   Genes: Acp2

49. 5'-nucleotidase (AMP), lysosome (NTD7l_EXP_2), EC 3.1.3.5
   AMP + H2O -> Adenosine + Orthophosphate  (lysosome)
   Genes: Acp3

50. 5'-nucleotidase (AMP), lysosome (NTD7l_EXP_3), EC 3.1.3.5
   AMP + H2O -> Adenosine + Orthophosphate  (lysosome)
   Genes: Acp6

51. 5'-nucleotidase (AMP), lysosome (NTD7l_EXP_4), EC 3.1.3.5
   AMP + H2O -> Adenosine + Orthophosphate  (lysosome)
   Genes: Acp5

52. 5'-nucleotidase (GMP), lysosome (NTD9l_EXP_1), EC 3.1.3.5
   Guanosine-5'-Monophosphate + H2O -> Guanosine + Orthophosphate  (lysosome)
   Genes: Acp2

53. 5'-nucleotidase (GMP), lysosome (NTD9l_EXP_2), EC 3.1.3.5
   Guanosine-5'-Monophosphate + H2O -> Guanosine + Orthophosphate  (lysosome)
   Genes: Acp3

54. 5'-nucleotidase (GMP), lysosome (NTD9l_EXP_3), EC 3.1.3.5
   Guanosine-5'-Monophosphate + H2O -> Guanosine + Orthophosphate  (lysosome)
   Genes: Acp6

55. 5'-nucleotidase (GMP), lysosome (NTD9l_EXP_4), EC 3.1.3.5
   Guanosine-5'-Monophosphate + H2O -> Guanosine + Orthophosphate  (lysosome)
   Genes: Acp5

56. Nucleoside triphosphate pyrophosphorylase (gtp) (NTPP2), EC 3.6.1.-, 3.6.1.8, 3.6.1.9
   GTP + H2O -> Guanosine-5'-Monophosphate + H+ + Diphosphate  (cytoplasm)
   Genes: Itpa

57. Xanthine oxidase (XAO2x), EC 1.17.3.2
   H2O + Hypoxanthine + Oxygen -> Hydrogen Peroxide + Xanthine  (peroxisome)
   Genes: Xdh

58. Xanthine dehydrogenase, peroxisomal (XANDp), EC 1.17.1.4
   H2O + NAD+ + Xanthine -> H+ + NADH + Urate  (peroxisome)
   Genes: Xdh

59. Xanthine  oxidase,peroxisomal (XAOx), EC 1.17.3.2
   H2O + Oxygen + Xanthine -> Hydrogen Peroxide + Urate  (peroxisome)
   Genes: Xdh

60. Pyrophosphate phosphohydrolase EC:3.6.1.1 (r0009_EXP_1)
   H2O + Diphosphate -> H+ + 2 Orthophosphate  (peroxisome)
   Genes: Lhpp

61. Pyrophosphate phosphohydrolase EC:3.6.1.1 (r0009_EXP_2)
   H2O + Diphosphate -> H+ + 2 Orthophosphate  (peroxisome)
   Genes: Ppa2

62. Pyrophosphate phosphohydrolase EC:3.6.1.1 (r0009_EXP_3)
   H2O + Diphosphate -> H+ + 2 Orthophosphate  (peroxisome)
   Genes: Ppa1

63. Adenosine 5-monophosphate phosphohydrolase Purine metabolism EC:3.1.3.5 (r0047_EXP_1)
   AMP + H2O -> Adenosine + Orthophosphate  (mitochondrion)
   Genes: Nt5c2

64. Adenosine 5-monophosphate phosphohydrolase Purine metabolism EC:3.1.3.5 (r0047_EXP_2)
   AMP + H2O -> Adenosine + Orthophosphate  (mitochondrion)
   Genes: Nt5c1a

65. Adenosine 5-monophosphate phosphohydrolase Purine metabolism EC:3.1.3.5 (r0047_EXP_3)
   AMP + H2O -> Adenosine + Orthophosphate  (mitochondrion)
   Genes: Nt5c3

66. Adenosine 5-monophosphate phosphohydrolase Purine metabolism EC:3.1.3.5 (r0047_EXP_4)
   AMP + H2O -> Adenosine + Orthophosphate  (mitochondrion)
   Genes: Nt5c

67. Adenosine 5-monophosphate phosphohydrolase Purine metabolism EC:3.1.3.5 (r0047_EXP_5)
   AMP + H2O -> Adenosine + Orthophosphate  (mitochondrion)
   Genes: Nt5e

68. Adenosine 5-monophosphate phosphohydrolase Purine metabolism EC:3.1.3.5 (r0047_EXP_6)
   AMP + H2O -> Adenosine + Orthophosphate  (mitochondrion)
   Genes: Nt5c1b

69. Adenosine 5-monophosphate phosphohydrolase Purine metabolism EC:3.1.3.5 (r0047_EXP_7)
   AMP + H2O -> Adenosine + Orthophosphate  (mitochondrion)
   Genes: Nt5m

70. AMP:pyrophosphate phosphoribosyltransferase Purine metabolism EC:2.4.2.7 (r0051), EC 2.4.2.8
   AMP + Diphosphate -> Adenine + 5-Phospho-Alpha-D-Ribose 1-Diphosphate  (extracellular)
   Genes: Hprt1 and Aprt

71. AMP:pyrophosphate phosphoribosyltransferase Purine metabolism EC:2.4.2.7 (reversible) (r0051_REV), EC 2.4.2.8
   Adenine + 5-Phospho-Alpha-D-Ribose 1-Diphosphate -> AMP + Diphosphate  (extracellular)
   Genes: Hprt1 and Aprt

72. Mitochondrial Carrier (MC) TCDB:2.A.29.20.1 (r0812)
   AMP [peroxisome] + ATP [cytoplasm] -> AMP [cytoplasm] + ATP [peroxisome]
   Genes: Slc25a17

73. Mitochondrial Carrier (MC) TCDB:2.A.29.20.1 (reversible) (r0812_REV)
   AMP [cytoplasm] + ATP [peroxisome] -> AMP [peroxisome] + ATP [cytoplasm]
   Genes: Slc25a17

74. Facilitated diffusion (r0853)
   ATP [cytoplasm] + Orthophosphate [mitochondrion] -> ATP [mitochondrion] + Orthophosphate [cytoplasm]

75. Postulated Transport Reaction (r0859)
   ADP [lysosome] + ATP [cytoplasm] -> ADP [cytoplasm] + ATP [lysosome]

76. Utilized transport (r0860), EC 2.7.4.6
   ADP [cytoplasm] + ATP [peroxisome] -> ADP [peroxisome] + ATP [cytoplasm]

77. Utilized transport (reversible) (r0860_REV), EC 2.7.4.6
   ADP [peroxisome] + ATP [cytoplasm] -> ADP [cytoplasm] + ATP [peroxisome]

78. ITP Diphosphohydrolase (r0181_EXP_1)
   H2O + Iinosine-5'-Triphosphate -> H+ + Inosine-5'-Diphosphate + Orthophosphate  (extracellular)
   Genes: Entpd1

79. ITP Diphosphohydrolase (reversible) (r0181_REV_EXP_1)
   H+ + Inosine-5'-Diphosphate + Orthophosphate -> H2O + Iinosine-5'-Triphosphate  (extracellular)
   Genes: Entpd1

80. ITP Diphosphohydrolase (r0181_EXP_2)
   H2O + Iinosine-5'-Triphosphate -> H+ + Inosine-5'-Diphosphate + Orthophosphate  (extracellular)
   Genes: Entpd3

81. ITP Diphosphohydrolase (reversible) (r0181_REV_EXP_2)
   H+ + Inosine-5'-Diphosphate + Orthophosphate -> H2O + Iinosine-5'-Triphosphate  (extracellular)
   Genes: Entpd3

82. ITP Diphosphohydrolase (r0181_EXP_3)
   H2O + Iinosine-5'-Triphosphate -> H+ + Inosine-5'-Diphosphate + Orthophosphate  (extracellular)
   Genes: Entpd8

83. ITP Diphosphohydrolase (reversible) (r0181_REV_EXP_3)
   H+ + Inosine-5'-Diphosphate + Orthophosphate -> H2O + Iinosine-5'-Triphosphate  (extracellular)
   Genes: Entpd8